One subsystem of SRR9220198.asm1 (Gibbons-Lab/2021_microbiome_course_data), a genome-scale metabolic model of an organism or community that the file does not name: 48 reactions and 24 genes.
The model file names no subsystems; reactions are grouped by the subsystem or pathway that their identifiers have in BiGG, VMH, KEGG or MetaCyc, so a group may be only a fragment of its pathway.

- 2 D-Alanine + ATP <-> ADP + D-Alanyl-D-alanine + H+ + Phosphate in the cytosol. D-alanine-D-alanine ligase (reversible) (EC 6.3.2.4), encoded by k141_23_259.
- D-Alanyl-D-alanine + ATP + UDP-N-acetylmuramoyl-L-alanyl-D-gamma-glutamyl-meso-2,6-diaminopimelate -> ADP + H+ + Phosphate + UDP-N-acetylmuramoyl-L-alanyl-D-glutamyl-meso-2,6-diaminopimeloyl-D-alanyl-D-alanine in the cytosol. UDP-N-acetylmuramoyl-L-alanyl-D-glutamyl-meso-2,6-diaminopimeloyl-D-alanyl-D-alanine synthetase (EC 6.3.2.10), encoded by k141_21_131.
- Undecaprenyl phosphate + UDP-N-acetylmuramoyl-L-alanyl-D-glutamyl-meso-2,6-diaminopimeloyl-D-alanyl-D-alanine -> Undecaprenyl-diphospho-N-acetylmuramoyl-L-alanyl-D-glutamyl-meso-2,6-diaminopimeloyl-D-alanyl-D-alanine + UMP in the cytosol. Phospho-N-acetylmuramoyl-pentapeptide-transferase (meso-2,6-diaminopimelate) (EC 2.7.8.13), encoded by k141_21_130.
- UDP-N-acetyl-D-glucosamine + Undecaprenyl-diphospho-N-acetylmuramoyl-L-alanyl-D-glutamyl-meso-2,6-diaminopimeloyl-D-alanyl-D-alanine -> H+ + Undecaprenyl-diphospho-N-acetylmuramoyl-(N-acetylglucosamine)-L-ala-D-glu-meso-2,6-diaminopimeloyl-D-ala-D-ala + UDP in the cytosol. UDP-N-acetylglucosamine-N-acetylmuramyl-(pentapeptide)pyrophosphoryl-undecaprenol N-acetylglucosamine transferase (EC 2.4.1.227), encoded by k141_21_127.
- ATP [cytosol] + CoA [cytosol] + Decanoate (n-C10:0) [periplasm] + H+ [periplasm] -> AMP [cytosol] + Decanoyl-CoA (n-C10:0CoA) [cytosol] + H+ [cytosol] + Diphosphate [cytosol]. Fatty-acid-CoA ligase (decanoate transport via vectoral Co-A coupling), encoded by k141_2_290 or k141_2_351.
- Decanoyl-CoA (n-C10:0CoA) + H2O -> CoA + Decanoate (n-C10:0) + H+ in the cytosol. Fatty-acid-CoA thioesterase (decanoate) (EC 3.1.2.2), encoded by k141_23_21.
- ATP [cytosol] + CoA [cytosol] + Dodecanoate (n-C12:0) [periplasm] + H+ [periplasm] -> AMP [cytosol] + Dodecanoyl-CoA (n-C12:0CoA) [cytosol] + H+ [cytosol] + Diphosphate [cytosol]. Fatty-acid-CoA ligase (dodecanoate transport via vectoral Co-A coupling), encoded by k141_2_290 or k141_2_351.
- Dodecanoyl-CoA (n-C12:0CoA) + H2O -> CoA + Dodecanoate (n-C12:0) + H+ in the cytosol. Fatty-acid-CoA thioesterase (dodecanoate) (EC 3.1.2.2), encoded by k141_23_21.
- Acyl carrier protein + ATP + Dodecanoate (n-C12:0) -> AMP + Dodecanoyl-ACP (n-C12:0ACP) + Diphosphate in the cytosol. Acyl-[acyl-carrier-protein] synthetase  (n-C12:0) (EC 6.2.1.), encoded by k141_0_99.
- Dodecanoyl-ACP (n-C12:0ACP) + H2O -> Acyl carrier protein + Dodecanoate (n-C12:0) + H+ in the cytosol. Fatty-acyl-ACP hydrolase (EC 3.1.2.21), encoded by k141_23_188.
- Acyl carrier protein + ATP + Tetradecenoate (n-C14:1) -> AMP + Diphosphate + Cis-tetradec-7-enoyl-[acyl-carrier protein] (n-C14:1) in the cytosol. Acyl-[acyl-carrier-protein] synthetase  (n-C14:1) (EC 6.2.1.20), encoded by k141_0_99.
- H2O + Cis-tetradec-7-enoyl-[acyl-carrier protein] (n-C14:1) -> Acyl carrier protein + H+ + Tetradecenoate (n-C14:1) in the cytosol. Fatty-acyl-ACP hydrolase (EC 3.1.2.14), encoded by k141_23_188.
- Acyl carrier protein + ATP + Hexadecenoate (n-C16:1) -> AMP + Cis-hexadec-9-enoyl-[acyl-carrier protein] (n-C16:1) + Diphosphate in the cytosol. Acyl-[acyl-carrier-protein] synthetase  (n-C16:1), encoded by k141_0_99.
- H2O + Cis-hexadec-9-enoyl-[acyl-carrier protein] (n-C16:1) -> Acyl carrier protein + H+ + Hexadecenoate (n-C16:1) in the cytosol. Fatty-acyl-ACP hydrolase (EC 3.1.2.14), encoded by k141_23_188.
- Acyl carrier protein + ATP + Octanoate (n-C8:0) -> AMP + Octanoyl-ACP (n-C8:0ACP) + Diphosphate in the cytosol. Acyl-[acyl-carrier-protein] synthetase  (n-C8:0) (EC 6.2.1.), encoded by k141_0_99.
- H2O + Octanoyl-ACP (n-C8:0ACP) -> Acyl carrier protein + H+ + Octanoate (n-C8:0) in the cytosol. Fatty-acyl-ACP hydrolase (EC 3.1.2.21), no gene assigned.
- ATP [cytosol] + CoA [cytosol] + H+ [periplasm] + Tetradecanoate (n-C14:0) [periplasm] -> AMP [cytosol] + H+ [cytosol] + Diphosphate [cytosol] + Tetradecanoyl-CoA (n-C14:0CoA) [cytosol]. Fatty-acid-CoA ligase (tetradecanoate transport via vectoral Co-A coupling), encoded by k141_2_290 or k141_2_351.
- H2O + Tetradecanoyl-CoA (n-C14:0CoA) -> CoA + H+ + Tetradecanoate (n-C14:0) in the cytosol. Fatty-acid-CoA thioesterase (tetradecanoate) (EC 3.1.2.2), encoded by k141_23_21.
- ATP [cytosol] + CoA [cytosol] + H+ [periplasm] + Tetradecenoate (n-C14:1) [periplasm] -> AMP [cytosol] + H+ [cytosol] + Diphosphate [cytosol] + Tetradecenoyl-CoA (n-C14:1CoA) [cytosol]. Fatty-acid-CoA ligase (tetradecenoate transport via vectoral Co-A coupling), encoded by k141_2_290 or k141_2_351.
- H2O + Tetradecenoyl-CoA (n-C14:1CoA) -> CoA + H+ + Tetradecenoate (n-C14:1) in the cytosol. Fatty-acid-CoA thioesterase (tetradecenoate), encoded by k141_23_21.
- ATP [cytosol] + CoA [cytosol] + H+ [periplasm] + Hexadecanoate (n-C16:0) [periplasm] -> AMP [cytosol] + H+ [cytosol] + Palmitoyl-CoA (n-C16:0CoA) [cytosol] + Diphosphate [cytosol]. Fatty-acid-CoA ligase (hexadecanoate transport via vectoral Co-A coupling), encoded by k141_2_290 or k141_2_351.
- H2O + Palmitoyl-CoA (n-C16:0CoA) -> CoA + H+ + Hexadecanoate (n-C16:0) in the cytosol. Fatty-acid-CoA thioesterase (hexadecanoate) (EC 3.1.2.2, 3.1.2.22), encoded by k141_23_21.
- ATP [cytosol] + CoA [cytosol] + H+ [periplasm] + Hexadecenoate (n-C16:1) [periplasm] -> AMP [cytosol] + H+ [cytosol] + Hexadecenoyl-CoA (n-C16:1CoA) [cytosol] + Diphosphate [cytosol]. Fatty-acid-CoA ligase (hexadecenoate transport via vectoral Co-A coupling), encoded by k141_2_290 or k141_2_351.
- H2O + Hexadecenoyl-CoA (n-C16:1CoA) -> CoA + H+ + Hexadecenoate (n-C16:1) in the cytosol. Fatty-acid-CoA thioesterase (hexadecenoate), encoded by k141_23_21.
- ATP [cytosol] + CoA [cytosol] + H+ [periplasm] + Octadecanoate (n-C18:0) [periplasm] -> AMP [cytosol] + H+ [cytosol] + Diphosphate [cytosol] + Stearoyl-CoA (n-C18:0CoA) [cytosol]. Fatty-acid-CoA ligase (octadecanoate transport via vectoral Co-A coupling), encoded by k141_2_290 or k141_2_351.
- H2O + Stearoyl-CoA (n-C18:0CoA) -> CoA + H+ + Octadecanoate (n-C18:0) in the cytosol. Fatty-acid-CoA thioesterase (octadecanoate) (EC 3.1.2.2), encoded by k141_23_21.
- ATP [cytosol] + CoA [cytosol] + H+ [periplasm] + Octadecenoate (n-C18:1) [periplasm] -> AMP [cytosol] + H+ [cytosol] + Octadecenoyl-CoA (n-C18:1CoA) [cytosol] + Diphosphate [cytosol]. Fatty-acid-CoA ligase (octadecenoate transport via vectoral Co-A coupling), encoded by k141_2_290 or k141_2_351.
- H2O + Octadecenoyl-CoA (n-C18:1CoA) -> CoA + H+ + Octadecenoate (n-C18:1) in the cytosol. Fatty-acid-CoA thioesterase (octadecenoate), encoded by k141_23_21.
- ATP [cytosol] + CoA [cytosol] + H+ [periplasm] + Hexanoate (n-C6:0) [periplasm] -> AMP [cytosol] + H+ [cytosol] + Hexanoyl-CoA (n-C6:0CoA) [cytosol] + Diphosphate [cytosol]. Fatty-acid-CoA ligase (hexanoate transport via vectoral Co-A coupling), encoded by k141_2_290 or k141_2_351.
- H2O + Hexanoyl-CoA (n-C6:0CoA) -> CoA + H+ + Hexanoate (n-C6:0) in the cytosol. Fatty-acid-CoA thioesterase (hexanoate), encoded by k141_23_21.
- ATP [cytosol] + CoA [cytosol] + H+ [periplasm] + Octanoate (n-C8:0) [periplasm] -> AMP [cytosol] + H+ [cytosol] + Octanoyl-CoA (n-C8:0CoA) [cytosol] + Diphosphate [cytosol]. Fatty-acid-CoA ligase (octanoate transport via vectoral Co-A coupling), encoded by k141_2_290 or k141_2_351.
- H2O + Octanoyl-CoA (n-C8:0CoA) -> CoA + H+ + Octanoate (n-C8:0) in the cytosol. Fatty-acid-CoA thioesterase (octanoate), encoded by k141_23_21.
- Acetyl-CoA + D-Glucosamine 1-phosphate -> N-Acetyl-D-glucosamine 1-phosphate + CoA + H+ in the cytosol. Glucosamine-1-phosphate N-acetyltransferase (EC 2.3.1.157, 2.3.1.4), encoded by k141_2_357.
- N-Acetyl-D-glucosamine 1-phosphate + H+ + UTP -> Diphosphate + UDP-N-acetyl-D-glucosamine in the cytosol. UDP-N-acetylglucosamine diphosphorylase (EC 2.7.7.23), encoded by k141_2_357.
- Phosphoenolpyruvate + UDP-N-acetyl-D-glucosamine -> Phosphate + UDP-N-acetyl-3-O-(1-carboxyvinyl)-D-glucosamine in the cytosol. UDP-N-acetylglucosamine 1-carboxyvinyltransferase (EC 2.5.1.7), encoded by k141_23_262.
- H+ + NADPH + UDP-N-acetyl-3-O-(1-carboxyvinyl)-D-glucosamine -> NADP+ + UDP-N-acetylmuramate in the cytosol. UDP-N-acetylenolpyruvoylglucosamine reductase (EC 1.3.1.98), encoded by k141_23_149.
- L-Alanine + ATP + UDP-N-acetylmuramate -> ADP + H+ + Phosphate + UDP-N-acetylmuramoyl-L-alanine in the cytosol. UDP-N-acetylmuramoyl-L-alanine synthetase (EC 6.3.2.8), encoded by k141_21_126 or k141_23_342.
- ATP + D-Glutamate + UDP-N-acetylmuramoyl-L-alanine -> ADP + H+ + Phosphate + UDP-N-acetylmuramoyl-L-alanyl-D-glutamate in the cytosol. UDP-N-acetylmuramoyl-L-alanyl-D-glutamate synthetase (EC 6.3.2.9), encoded by k141_21_129.
- Meso-2,6-Diaminoheptanedioate + ATP + UDP-N-acetylmuramoyl-L-alanyl-D-glutamate -> ADP + H+ + Phosphate + UDP-N-acetylmuramoyl-L-alanyl-D-gamma-glutamyl-meso-2,6-diaminopimelate in the cytosol. UDP-N-acetylmuramoyl-L-alanyl-D-glutamyl-meso-2,6-diaminopimelate synthetase (EC 6.3.2.13), encoded by k141_21_112 or k141_21_129 or k141_21_131.
- D-Glucose 1-phosphate + H+ + UTP -> Diphosphate + UDPglucose in the cytosol. UTP-glucose-1-phosphate uridylyltransferase (irreversible) (EC 2.7.7.64, 2.7.7.9), encoded by k141_0_11 or k141_2_433.
- D-Fructose 6-phosphate + L-Glutamine -> D-Glucosamine 6-phosphate + L-Glutamate in the cytosol. Glutamine-fructose-6-phosphate transaminase (EC 2.6.1.16), encoded by k141_29_44.
- D-Glucosamine 1-phosphate <-> D-Glucosamine 6-phosphate in the cytosol. Phosphoglucosamine mutase (EC 5.4.2.10), encoded by k141_26_3.
- D-Glutamate <-> L-Glutamate in the cytosol. Glutamate racemase (EC 5.1.1.3), encoded by k141_21_207.
- GDP + H+ + D-Mannose 1-phosphate -> GDP-D-mannose + Phosphate in the cytosol. Mannose-1-phosphate guanylyltransferase (GDP) (EC 2.7.7.22), encoded by k141_2_282.
- GDP-D-mannose + H2O -> GDP + H+ + D-Mannose in the cytosol. GDP-mannose mannosyl hydrolase, no gene assigned.
- H2O + 1D-myo-Inositol 1-phosphate -> Myo-Inositol + Phosphate in the cytosol. Myo-inositol 1-phosphatase (EC 3.1.3.25), encoded by k141_2_93.
- H2O + Undecaprenyl diphosphate -> H+ + Phosphate + Undecaprenyl phosphate in the cytosol. Undecaprenyl-diphosphatase, encoded by k141_2_419.
- H2O + Undecaprenyl diphosphate -> H+ + Phosphate + Undecaprenyl phosphate in the extracellular space. Undecaprenyl-diphosphatase (periplasm), encoded by k141_2_419.

Genes: k141_0_99, k141_23_259, k141_23_188, k141_23_21, k141_2_290, k141_2_351, k141_2_357, k141_0_11, k141_2_433, k141_29_44, k141_21_207, k141_2_282, k141_2_93, k141_21_130, k141_26_3, k141_21_112, k141_21_129, k141_21_131, k141_23_262, k141_21_127, k141_21_126, k141_23_342, k141_23_149, k141_2_419

Subsystem: Cell Envelope Biosynthesis